AGORA2 Staphylococcus aureus M0946: Biotin metabolism
Organism: Staphylococcus aureus M0946
4 reactions and 5 genes.

- L-alanine + H+ + Pimeloyl-CoA <=> 8-Amino-7-oxononanoate + CO2 + CoA in the cytosol. 8-amino-7-oxononanoate synthase (EC 2.3.1.47), no gene assigned. MetaNetX MNXR733.
- 8-Amino-7-oxononanoate + S-Adenosyl-L-methionine <=> S-Adenosyl-4-methylthio-2-oxobutanoate + 7,8-Diaminononanoate in the cytosol. adenosylmethionine-8-amino-7-oxononanoate transaminase (EC 2.6.1.62), encoded by 1169255.3.788.peg. MetaNetX MNXR700.
- Holocarboxylase (biotin covalent bound to Lys residue of apoC) + ATP + Bicarbonate => ADP + Carboxybiotin-carboxyl-carrier protein + H+ + phosphate in the cytosol. biotin-carboxyl-carrier-protein:carbon-dioxide ligase (ADP-forming), encoded by unknown gene and WUK_RS13000 and WUK_RS12995 and WUK_RS13660.
- S-Adenosyl-L-methionine + Dethiobiotin + Sulfur => Biotin + 5-Deoxyadenosine + H+ + L-methionine in the cytosol. Biotin synthase (EC 2.8.1.6), encoded by 1169255.3.789.peg. MetaNetX MNXR81823.

Genes: 1169255.3.788.peg, WUK_RS13000, WUK_RS12995, WUK_RS13660, 1169255.3.789.peg